Glycolysis / Gluconeogenesis in an organism or community that the file does not name
Subsystem of SRR9220541.asm1 (Gibbons-Lab/2021_microbiome_course_data), a genome-scale metabolic model of an organism or community that the file does not name. It holds 32 reactions and 63 genes.
The model file names no subsystems; reactions are grouped by the subsystem or pathway that their identifiers have in BiGG, VMH, KEGG or MetaCyc, so a group may be only a fragment of its pathway.

1. 6-phospho-beta-glucosidase, EC 3.2.1.86
   H2O + Salicin 6-phosphate <-> 2-(Hydroxymethyl)phenol + D-Glucose 6-phosphate  (cytosol)
   Genes: k141_184_24

2. Glucose-6-phosphate phosphatase, EC 3.1.3.58, 3.1.3.9
   D-Glucose 6-phosphate + H2O -> D-Glucose + Phosphate  (cytosol)
   Genes: k141_138_106 or k141_261_57 or k141_63_58

3. GalMr_2
   Alpha D-glucose <-> D-Glucose  (cytosol)

4. Hexokinase (D-glucose:ATP), EC 2.7.1.1, 2.7.1.2
   ATP + D-Glucose -> ADP + D-Glucose 6-phosphate + H+  (cytosol)
   Genes: k141_128_6 or k141_154_13 or k141_266_26

5. Glucose-6-phosphate isomerase, EC 5.3.1.9
   D-Glucose 6-phosphate <-> D-Fructose 6-phosphate  (cytosol)
   Genes: k141_286_2

6. Fructose 6-phosphate aldolase, EC 4.1.2
   D-Fructose 6-phosphate <-> Dihydroxyacetone + Glyceraldehyde 3-phosphate  (cytosol)
   Genes: k141_23_52 or k141_261_54

7. Fructose-bisphosphate aldolase, EC 4.1.2.13
   D-Fructose 1,6-bisphosphate <-> Dihydroxyacetone phosphate + Glyceraldehyde 3-phosphate  (cytosol)
   Genes: k141_176_81 or k141_179_13 or k141_260_3 or k141_260_4 or k141_274_3 or k141_325_7 or k141_92_41

8. Triose-phosphate isomerase, EC 5.3.1.1
   Dihydroxyacetone phosphate <-> Glyceraldehyde 3-phosphate  (cytosol)
   Genes: k141_23_21 or k141_274_4

9. Glyceraldehyde-3-phosphate dehydrogenase, EC 1.2.1.12, 1.2.1.59
   Glyceraldehyde 3-phosphate + NAD+ + Phosphate <-> 3-Phospho-D-glyceroyl phosphate + H+ + NADH  (cytosol)
   Genes: k141_176_87 or k141_274_5 or k141_2_10

10. Glyceraldehyde-3-phosphate dehydrogenase (NAD(P)+) (phosphorylating), EC 1.2.1.13, 1.2.1.59
   3-Phospho-D-glyceroyl phosphate + H+ + NADPH -> Glyceraldehyde 3-phosphate + NADP+ + Phosphate  (cytosol)
   Genes: k141_274_5 or k141_2_10

11. GD3P2
   Glyceraldehyde 3-phosphate + H2O + NADP+ -> 3-Phospho-D-glycerate + 2 H+ + NADPH  (cytosol)
   Genes: k141_141_12

12. Phosphoglycerate kinase, EC 2.7.2.3
   3-Phospho-D-glycerate + ATP <-> 3-Phospho-D-glyceroyl phosphate + ADP  (cytosol)
   Genes: k141_274_4

13. Phosphoglycerate mutase, EC 5.4.2.1, 5.4.2.11, 5.4.2.12
   D-Glycerate 2-phosphate <-> 3-Phospho-D-glycerate  (cytosol)
   Genes: k141_214_16 or k141_261_127 or k141_325_51

14. Glucose 6 phosphate isomerase, EC 5.3.1.9
   Beta D glucose 6 phosphate <-> D-Fructose 6-phosphate  (cytosol)
   Genes: k141_286_2

15. Phosphofructokinase, EC 2.7.1.11
   ATP + D-Fructose 6-phosphate -> ADP + D-Fructose 1,6-bisphosphate + H+  (cytosol)
   Genes: k141_176_31 or k141_23_18 or (k141_176_31 and k141_23_18)

16. Fructose-bisphosphatase, EC 3.1.3.11
   D-Fructose 1,6-bisphosphate + H2O -> D-Fructose 6-phosphate + Phosphate  (cytosol)
   Genes: k141_19_18 or k141_23_27 or k141_243_20 or k141_267_12 or k141_274_13 or k141_304_12

17. Glucose-6-phosphateisomerase,glycosome
   Alpha-D-glucose 6 phosphate <-> D-Fructose 6-phosphate  (cytosol)
   Genes: k141_286_2

18. Alcohol dehydrogenase (ethanol, NADP), EC 1.1.1.1, 1.1.1.184, 1.1.1.2, 1.1.1.21, 1.1.1.71
   Ethanol + NADP+ <-> Acetaldehyde + H+ + NADPH  (cytosol)
   Genes: k141_159_24 or k141_181_10 or k141_284_23 or k141_304_24 or k141_94_5

19. Enolase, EC 4.2.1.11
   D-Glycerate 2-phosphate <-> H2O + Phosphoenolpyruvate  (cytosol)
   Genes: k141_280_97

20. Pyruvate kinase, EC 2.7.1.40
   ADP + H+ + Phosphoenolpyruvate -> ATP + Pyruvate  (cytosol)
   Genes: k141_176_163 or k141_266_50 or k141_279_20

21. L-lactate dehydrogenase, EC 1.1.1.27
   L-Lactate + NAD+ <-> H+ + NADH + Pyruvate  (cytosol)
   Genes: k141_179_38 or k141_325_58

22. Pyruvate dehydrogenase, EC 1.2.1.51, 1.2.4.1, 1.8.1.4, 2.3.1.12
   CoA + NAD+ + Pyruvate -> Acetyl-CoA + CO2 + NADH  (cytosol)
   Genes: k141_265_21 or (k141_261_160 and k141_265_23) or (k141_265_21 and k141_265_22) or (k141_265_22 and k141_272_3) or (k141_261_160 and k141_265_23 and k141_272_3) or (k141_265_21 and k141_265_22 and k141_265_23)

23. Pyruvate-ferredoxin oxidoreductase, EC 1.2.7.1, 1.2.7.11
   CoA + 2 Oxidized ferredoxin + Pyruvate -> Acetyl-CoA + CO2 + 2 Reduced ferredoxin + H+  (cytosol)
   Genes: k141_246_7

24. Phosphoenolpyruvate synthase, EC 2.7.9.2
   ATP + H2O + Pyruvate -> AMP + 2 H+ + Phosphoenolpyruvate + Phosphate  (cytosol)
   Genes: k141_176_11

25. Glucose-1-phosphatase, EC 3.1.3.10
   D-Glucose 1-phosphate + H2O -> D-Glucose + Phosphate  (cytosol)
   Genes: k141_138_106 or k141_267_12 or k141_284_19

26. Glucose-1-phosphatase, EC 3.1.3.10
   D-Glucose 1-phosphate + H2O -> D-Glucose + Phosphate  (periplasm)
   Genes: k141_256_35 or k141_266_133

27. Glycine-cleavage complex, EC 1.8.1.4
   Dihydrolipolprotein H2S2X + NAD+ -> H+ + Lipoylprotein S2X + NADH  (cytosol)
   Genes: k141_265_21 or k141_272_3 or (k141_23_69 and k141_265_21) or (k141_184_22 and k141_184_23 and k141_265_21)

28. Glucose-1-phosphate adenylyltransferase, EC 2.7.7.27
   ATP + D-Glucose 1-phosphate + H+ -> ADPglucose + Diphosphate  (cytosol)
   Genes: k141_185_89 or k141_59_3

29. Glucokinase/hexokinase (glc-A)
   ATP + Alpha D-glucose -> ADP + Alpha-D-glucose 6 phosphate + H+  (cytosol)
   Genes: k141_266_26

30. Phosphoenolpyruvate carboxykinase (GTP), EC 4.1.1.32
   GTP + Oxaloacetate -> CO2 + GDP + Phosphoenolpyruvate  (cytosol)
   Genes: k141_185_60

31. 1,4-alpha-glucan branching enzyme (glycogen -> bglycogen), EC 2.4.1.18
   Glycogen C6H10O5 -> Branching glycogen  (cytosol)
   Genes: k141_185_91

32. Glycogen debranching enzyme (bglycogen -> glycogen), EC 2.4.1.18
   Branching glycogen -> Glycogen C6H10O5  (cytosol)
   Genes: k141_185_90